1127122.3 (emmamglass/PATHGENN): Starch and sucrose metabolism
Organism: Helicobacter pylori XZ274
4 reactions and 3 genes.
The model file names no subsystems; reactions are grouped by the subsystem or pathway that their identifiers have in BiGG, VMH, KEGG or MetaCyc, so a group may be only a fragment of its pathway.
The model names genes by KEGG entries, such as dds:Ddes_2045. These are probably homologs, not this organism's own genes.

- beta-D-Glucose 1-phosphate <=> beta-D-Glucose 6-phosphate in the cytosol. beta-D-Glucose 1-phosphate 1,6-phosphomutase (EC 5.4.2.6), encoded by dds:Ddes_2045.
- UDPglucuronate <=> UDPgalacturonate in the cytosol. UDP glucuronic epimerase (EC 5.1.3.6), encoded by deo:CAY53_10930.
- maltose-6-phosphate + H2O <=> ALPHA-D-GLUCOSE + 6-O-phosphonato-alpha-D-glucopyranose in the cytosol. Maltose-6'-phosphate 6-phosphoglucohydrolase (EC 3.2.1.122), encoded by elp:P12B_c3817.
- Trehalose 6-phosphate + H2O <=> ALPHA-D-GLUCOSE + 6-O-phosphonato-alpha-D-glucopyranose in the cytosol. Alpha,Alpha-Trehalose-6-Phosphate Phosphoglucohydrolase (EC 3.2.1.122), encoded by elp:P12B_c3817.